Pathway: Ribosome - Rhodoferax sp. BAB1
KEGG pathway rhob03010
Organism: Rhodoferax sp. BAB1 (Prokaryotes > Bacteria > Betaproteobacteria > Rhodoferax)
Genes are placed on KEGG's reference pathway by orthology. The organism may not use every step.
Only part of this genome's gene assignments is listed here.
Class: Genetic Information Processing > Translation

Genes
rplA (HTY51_18005): large subunit ribosomal protein L1 [K02863]
rplJ (HTY51_18010): large subunit ribosomal protein L10 [K02864]
rplK (HTY51_18000): large subunit ribosomal protein L11 [K02867]
rplN (HTY51_14810): large subunit ribosomal protein L14 [K02874]
rplO (HTY51_14765): large subunit ribosomal protein L15 [K02876]
rplP (HTY51_15545): large subunit ribosomal protein L16 [K02878]
rplQ (HTY51_14725): large subunit ribosomal protein L17 [K02879]
rplR (HTY51_14780): large subunit ribosomal protein L18 [K02881]
rplB (HTY51_15565): large subunit ribosomal protein L2 [K02886]
rplT (HTY51_08815): large subunit ribosomal protein L20 [K02887]
rplU (HTY51_13325): large subunit ribosomal protein L21 [K02888]
rplV (HTY51_15555): large subunit ribosomal protein L22 [K02890]
rplW (HTY51_15570): large subunit ribosomal protein L23 [K02892]
rplX (HTY51_14805): large subunit ribosomal protein L24 [K02895]
HTY51_01955: 50S ribosomal protein L25/general stress protein Ctc [K02897]
rpmA (HTY51_13320): large subunit ribosomal protein L27 [K02899]
rpmB (HTY51_11880): large subunit ribosomal protein L28 [K02902]
rpmC (HTY51_15540): large subunit ribosomal protein L29 [K02904]
rplC (HTY51_15580): large subunit ribosomal protein L3 [K02906]
rpmD (HTY51_14770): large subunit ribosomal protein L30 [K02907]
rpmF (HTY51_03415): large subunit ribosomal protein L32 [K02911]
rpmG (HTY51_11885): large subunit ribosomal protein L33 [K02913]
rpmH (HTY51_16405): large subunit ribosomal protein L34 [K02914]
rpmI (HTY51_08820): large subunit ribosomal protein L35 [K02916]
rpmJ (HTY51_14750): large subunit ribosomal protein L36 [K02919]
rplD (HTY51_15575): large subunit ribosomal protein L4 [K02926]
rplE (HTY51_14800): large subunit ribosomal protein L5 [K02931]
rplL (HTY51_18015): large subunit ribosomal protein L7/L12 [K02935]
HTY51_09100: 50S ribosomal protein L9 [K02939]
rpsA (HTY51_04745): small subunit ribosomal protein S1 [K02945]
rpsK (HTY51_14740): small subunit ribosomal protein S11 [K02948]
rpsL (HTY51_15605): small subunit ribosomal protein S12 [K02950]
rpsM (HTY51_14745): small subunit ribosomal protein S13 [K02952]
rpsN (HTY51_14795): small subunit ribosomal protein S14 [K02954]
rpsO (HTY51_10675): small subunit ribosomal protein S15 [K02956]
rpsP (HTY51_03685): small subunit ribosomal protein S16 [K02959]
rpsQ (HTY51_15535): small subunit ribosomal protein S17 [K02961]
rpsS (HTY51_15560): small subunit ribosomal protein S19 [K02965]
rpsB (HTY51_05705): small subunit ribosomal protein S2 [K02967]
rpsT (HTY51_10275): small subunit ribosomal protein S20 [K02968]
rpsC (HTY51_15550): small subunit ribosomal protein S3 [K02982]
rpsD (HTY51_14735): small subunit ribosomal protein S4 [K02986]
rpsE (HTY51_14775): small subunit ribosomal protein S5 [K02988]
rpsF (HTY51_09115): small subunit ribosomal protein S6 [K02990]
rpsG (HTY51_15600): small subunit ribosomal protein S7 [K02992]
rpsH (HTY51_14790): small subunit ribosomal protein S8 [K02994]
rpsI (HTY51_00375): small subunit ribosomal protein S9 [K02996]
